One subsystem of S37_minglc_871_04-11-2021 (andreas-wagner-uzh/community-assembly-2022), a genome-scale metabolic model of an organism or community that the file does not name: 4 reactions.
The model file names no subsystems; reactions are grouped by the subsystem or pathway that their identifiers have in BiGG, VMH, KEGG or MetaCyc, so a group may be only a fragment of its pathway.

1. rxn03705
   O2 + o-Aminophenol → 2-Aminomuconate semialdehyde  (cytosol)

2. benzoylformate carboxy-lyase
   Benzoylformate → CO2 + Benzaldehyde  (cytosol)

3. Phenylphosphate synthase
   H2O + ATP + Phenol → Phosphate + AMP + Phenylphosphate  (cytosol)

4. rxn04669
   2 H+ + Hydroxybenzoquinone → H2O + Chinone  (cytosol)

Subsystem: Aminobenzoate degradation